A KEGG organism pathway
Organism: Marinobacter sp. JH2 (Prokaryotes > Bacteria > other Gammaproteobacteria > Marinobacter)
Projected from a reference pathway through KEGG orthologs, so not all of it need apply to this organism.

Reaction sequence 1:
(1) D-Fructose 6-phosphate => D-Glucosamine 6-phosphate. L-Glutamine + D-Fructose 6-phosphate <=> L-Glutamate + D-Glucosamine 6-phosphate (R00768, EC 2.6.1.16). Catalysed by glutamine---fructose-6-phosphate transaminase (isomerizing): glmS (MARI_28080).
(2) D-Glucosamine 6-phosphate => alpha-D-Glucosamine 1-phosphate. alpha-D-Glucosamine 1-phosphate <=> D-Glucosamine 6-phosphate (R02060, EC 5.4.2.10). Catalysed by phosphoglucosamine mutase: glmM (MARI_33180).
(3) alpha-D-Glucosamine 1-phosphate => N-Acetyl-alpha-D-glucosamine 1-phosphate. Acetyl-CoA + alpha-D-Glucosamine 1-phosphate <=> CoA + N-Acetyl-alpha-D-glucosamine 1-phosphate (R05332, EC 2.3.1.157). Catalysed by bifunctional UDP-N-acetylglucosamine pyrophosphorylase / glucosamine-1-phosphate N-acetyltransferase: glmU (MARI_28070).
(4) N-Acetyl-alpha-D-glucosamine 1-phosphate => UDP-N-acetyl-alpha-D-glucosamine. UTP + N-Acetyl-alpha-D-glucosamine 1-phosphate <=> Diphosphate + UDP-N-acetyl-alpha-D-glucosamine (R00416, EC 2.7.7.23). Catalysed by bifunctional UDP-N-acetylglucosamine pyrophosphorylase / glucosamine-1-phosphate N-acetyltransferase: glmU.
(5) UDP-N-acetyl-alpha-D-glucosamine => UDP-N-acetyl-3-(1-carboxyvinyl)-D-glucosamine. Phosphoenolpyruvate + UDP-N-acetyl-alpha-D-glucosamine <=> UDP-N-acetyl-3-(1-carboxyvinyl)-D-glucosamine + Orthophosphate (R00660, EC 2.5.1.7). Catalysed by UDP-N-acetylglucosamine 1-carboxyvinyltransferase: murA (MARI_04020).
(6) UDP-N-acetyl-3-(1-carboxyvinyl)-D-glucosamine => UDP-N-acetylmuramate. UDP-N-acetylmuramate + NAD+ <=> UDP-N-acetyl-3-(1-carboxyvinyl)-D-glucosamine + NADH + H+ (R03191, EC 1.3.1.98). Catalysed by UDP-N-acetylmuramate dehydrogenase: murB (MARI_14250). Alternatively: UDP-N-acetylmuramate + NADP+ <=> UDP-N-acetyl-3-(1-carboxyvinyl)-D-glucosamine + NADPH + H+ (R03192, EC 1.3.1.98). Catalysed by UDP-N-acetylmuramate dehydrogenase: murB.

Reaction sequence 2:
(1) UDP-N-acetyl-alpha-D-glucosamine => UDP-N-acetyl-2-amino-2-deoxy-D-glucuronate. UDP-N-acetyl-alpha-D-glucosamine + 2 NAD+ + H2O <=> UDP-N-acetyl-2-amino-2-deoxy-D-glucuronate + 2 NADH + 2 H+ (R00421, EC 1.1.1.136). Catalysed by UDP-N-acetyl-D-glucosamine/UDP-N-acetyl-D-galactosamine dehydrogenase: wbpA (MARI_04770).
(2) UDP-N-acetyl-2-amino-2-deoxy-D-glucuronate => UDP-2-acetamido-2-deoxy-alpha-D-ribo-hex-3-uluronate. UDP-N-acetyl-2-amino-2-deoxy-D-glucuronate + NAD+ <=> UDP-2-acetamido-2-deoxy-alpha-D-ribo-hex-3-uluronate + NADH + H+ (R10140, EC 1.1.1.335). Catalysed by UDP-N-acetyl-2-amino-2-deoxyglucuronate dehydrogenase: wbpB (MARI_04640).
(3) UDP-2-acetamido-2-deoxy-alpha-D-ribo-hex-3-uluronate => UDP-2-acetamido-3-amino-2,3-dideoxy-alpha-D-glucuronate. UDP-2-acetamido-2-deoxy-alpha-D-ribo-hex-3-uluronate + L-Glutamate <=> UDP-2-acetamido-3-amino-2,3-dideoxy-alpha-D-glucuronate + 2-Oxoglutarate (R10141, EC 2.6.1.98). Catalysed by UDP-2-acetamido-2-deoxy-ribo-hexuluronate aminotransferase: wbpE (MARI_04660).
(4) UDP-2-acetamido-3-amino-2,3-dideoxy-alpha-D-glucuronate => UDP-2,3-diacetamido-2,3-dideoxy-alpha-D-glucuronate. Acetyl-CoA + UDP-2-acetamido-3-amino-2,3-dideoxy-alpha-D-glucuronate <=> CoA + UDP-2,3-diacetamido-2,3-dideoxy-alpha-D-glucuronate (R10100, EC 2.3.1.201). Catalysed by UDP-2-acetamido-3-amino-2,3-dideoxy-glucuronate N-acetyltransferase: wbpD (MARI_04650).
(5) UDP-2,3-diacetamido-2,3-dideoxy-alpha-D-glucuronate <=> UDP-2,3-diacetamido-2,3-dideoxy-alpha-D-mannuronate (R09600, EC 5.1.3.23). Catalysed by UDP-GlcNAc3NAcA epimerase: wbpI (MARI_04700).

Reaction sequence 3:
(1) D-Ribulose 5-phosphate => D-Arabinose 5-phosphate. D-Arabinose 5-phosphate <=> D-Ribulose 5-phosphate (R01530, EC 5.3.1.13). Catalysed by arabinose-5-phosphate isomerase: kdsD (MARI_03950).
(2) D-Arabinose 5-phosphate => 3-Deoxy-D-manno-octulosonate 8-phosphate. 3-Deoxy-D-manno-octulosonate 8-phosphate + Orthophosphate <=> Phosphoenolpyruvate + D-Arabinose 5-phosphate + H2O (R03254, EC 2.5.1.55). Catalysed by 2-dehydro-3-deoxyphosphooctonate aldolase (KDO 8-P synthase): kdsA (MARI_07050).
(3) 3-Deoxy-D-manno-octulosonate 8-phosphate => 3-Deoxy-D-manno-octulosonate. 3-Deoxy-D-manno-octulosonate 8-phosphate + H2O <=> 3-Deoxy-D-manno-octulosonate + Orthophosphate (R03350, EC 3.1.3.45). Catalysed by 3-deoxy-D-manno-octulosonate 8-phosphate phosphatase (KDO 8-P phosphatase): kdsC (MARI_03940).
(4) 3-Deoxy-D-manno-octulosonate => CMP-3-deoxy-D-manno-octulosonate. CTP + 3-Deoxy-D-manno-octulosonate <=> Diphosphate + CMP-3-deoxy-D-manno-octulosonate (R03351, EC 2.7.7.38). Catalysed by 3-deoxy-manno-octulosonate cytidylyltransferase (CMP-KDO synthetase): kdsB (MARI_14270).

Reaction sequence 4:
(1) UDP-N-acetyl-alpha-D-glucosamine => UDP-N-acetyl-2-amino-2-deoxy-D-glucuronate. Reaction R00421 (wbpA), as in step 1 of reaction sequence 2.
(2) UDP-N-acetyl-2-amino-2-deoxy-D-glucuronate <=> UDP-N-acetyl-D-galactosaminuronic acid (R08706, EC 5.1.3.45). Catalysed by UDP-N-acetylglucosamine/UDP-N-acetyl-alpha-D-glucosaminouronate 4-epimerase: wbgU_1 (MARI_04550).
(3) From the substrate of step 1: UDP-N-acetyl-alpha-D-glucosamine <=> UDP-N-acetyl-D-galactosamine (R00418, EC 5.1.3.7). Catalysed by UDP-N-acetylglucosamine/UDP-N-acetyl-alpha-D-glucosaminouronate 4-epimerase: wbgU_1.
(4) UDP-N-acetyl-D-galactosamine => UDP-N-acetyl-D-galactosaminuronic acid. UDP-N-acetyl-D-galactosamine + 2 NAD+ + H2O <=> UDP-N-acetyl-D-galactosaminuronic acid + 2 NADH + 2 H+ (R06894, EC 1.1.1.-). Catalysed by UDP-N-acetyl-D-glucosamine/UDP-N-acetyl-D-galactosamine dehydrogenase: wbpA.

Reaction sequence 5:
(1) 1,6-Anhydro-N-acetyl-beta-muramate => N-Acetylmuramic acid 6-phosphate. ATP + 1,6-Anhydro-N-acetyl-beta-muramate + H2O <=> ADP + N-Acetylmuramic acid 6-phosphate (R12755, EC 2.7.1.170). Catalysed by anhydro-N-acetylmuramic acid kinase: anmK (MARI_23450).
(2) N-Acetylmuramic acid 6-phosphate => N-Acetylmuramate. N-Acetylmuramic acid 6-phosphate + H2O <=> N-Acetylmuramate + Orthophosphate (R11785, EC 3.1.3.105). Catalysed by N-acetyl-D-muramate 6-phosphate phosphatase: mupP (MARI_06590).
(3) N-Acetylmuramate => N-Acetylmuramic acid alpha-1-phosphate. N-Acetylmuramate + ATP <=> N-Acetylmuramic acid alpha-1-phosphate + ADP (R11024, EC 2.7.1.221). Catalysed by N-acetylmuramate 1-kinase: amgK (MARI_31520).
(4) N-Acetylmuramic acid alpha-1-phosphate => UDP-N-acetylmuramate. N-Acetylmuramic acid alpha-1-phosphate + UTP <=> UDP-N-acetylmuramate + Diphosphate (R11025, EC 2.7.7.99). Catalysed by N-acetyl-alpha-D-muramate 1-phosphate uridylyltransferase: murU (MARI_31510).

Reaction sequence 6:
(1) UDP-N,N'-diacetylbacillosamine => 2,4-Diacetamido-2,4,6-trideoxy-D-mannopyranose. UDP-N,N'-diacetylbacillosamine + H2O <=> UDP + 2,4-Diacetamido-2,4,6-trideoxy-D-mannopyranose (R10187, EC 3.2.1.184). Catalysed by GDP/UDP-N,N'-diacetylbacillosamine 2-epimerase (hydrolysing): legG (MARI_04470).
(2) 2,4-Diacetamido-2,4,6-trideoxy-D-mannopyranose => N,N'-Diacetyllegionaminate. 2,4-Diacetamido-2,4,6-trideoxy-D-mannopyranose + Phosphoenolpyruvate + H2O <=> N,N'-Diacetyllegionaminate + Orthophosphate (R10304, EC 2.5.1.101). Catalysed by N,N'-diacetyllegionaminate synthase: legI (MARI_04460).
(3) N,N'-Diacetyllegionaminate => CMP-N,N'-diacetyllegionaminate. CTP + N,N'-Diacetyllegionaminate <=> CMP-N,N'-diacetyllegionaminate + Diphosphate (R10182, EC 2.7.7.82). Catalysed by CMP-N,N'-diacetyllegionaminic acid synthase: neuA (MARI_04490).

Reaction sequence 7:
(1) UDP-glucose => UDP-glucuronate. UDP-glucose + H2O + 2 NAD+ <=> UDP-glucuronate + 2 NADH + 2 H+ (R00286, EC 1.1.1.22). Catalysed by UDPglucose 6-dehydrogenase: rkpK (MARI_14110).
(2) UDP-glucuronate <=> UDP-D-galacturonate (R01385, EC 5.1.3.6). Catalysed by UDP-glucuronate 4-epimerase: wbgU_2 (MARI_13860).

Reaction sequence 8 (genes listed for only part of it):
(1) alpha-D-Glucose => alpha-D-Glucose 6-phosphate. Reaction R01786 or R02189. No gene is listed for this step.
(2) alpha-D-Glucose 6-phosphate => D-Glucose 1-phosphate. D-Glucose 1-phosphate <=> alpha-D-Glucose 6-phosphate (R00959, EC 5.4.2.2). Catalysed by phosphomannomutase / phosphoglucomutase: MARI_30910.
(3) D-Glucose 1-phosphate => UDP-glucose. UTP + D-Glucose 1-phosphate <=> Diphosphate + UDP-glucose (R00289, EC 2.7.7.9). Catalysed by UTP--glucose-1-phosphate uridylyltransferase: gtaB (MARI_13280).

Reaction sequence 9 (genes listed for only part of it):
(1) D-Mannose => D-Mannose 6-phosphate. Reaction R01326. No gene is listed for this step.
(2) D-Mannose 6-phosphate <=> D-Mannose 1-phosphate (R01818, EC 5.4.2.8). Catalysed by phosphomannomutase: algC (MARI_24990); phosphomannomutase / phosphoglucomutase: MARI_30910.
(3) D-Mannose 1-phosphate => GDP-mannose. GTP + D-Mannose 1-phosphate <=> Diphosphate + GDP-mannose (R00885, EC 2.7.7.13). Catalysed by mannose-1-phosphate guanylyltransferase: rfbM (MARI_22620).

Further reactions:
  UDP-N-acetyl-alpha-D-glucosamine => UDP-2-acetamido-2,6-dideoxy-beta-L-arabino-hexos-4-ulose. UDP-N-acetyl-alpha-D-glucosamine <=> UDP-2-acetamido-2,6-dideoxy-beta-L-arabino-hexos-4-ulose + H2O (R09697, EC 4.2.1.115). Catalysed by UDP-N-acetylglucosamine 4,6-dehydratase: MARI_04430.
  UDP-N-acetyl-alpha-D-glucosamine => UDP-2-acetamido-4-dehydro-2,6-dideoxyglucose. UDP-N-acetyl-alpha-D-glucosamine <=> UDP-2-acetamido-4-dehydro-2,6-dideoxyglucose + H2O (R10266, EC 4.2.1.135). Catalysed by UDP-N-acetylglucosamine 4,6-dehydratase: pglF (MARI_04750); UDP-N-acetylglucosamine 4,6-dehydratase: MARI_04430.
  Sedoheptulose 7-phosphate <=> D-glycero-beta-D-manno-Heptose 7-phosphate (R05645, EC 5.3.1.28). Catalysed by D-sedoheptulose 7-phosphate isomerase: gmhA (MARI_21560).
  CDP-4-dehydro-6-deoxy-D-glucose => CDP-4-dehydro-3,6-dideoxy-D-glucose. CDP-4-dehydro-3,6-dideoxy-D-glucose + NAD+ + H2O <=> CDP-4-dehydro-6-deoxy-D-glucose + NADH + H+ (R03391, EC 1.17.1.1). Catalysed by CDP-4-dehydro-6-deoxyglucose reductase, E3: tphA1II (MARI_24550).
  CDP-4-dehydro-6-deoxy-D-glucose => CDP-4-dehydro-3,6-dideoxy-D-glucose. CDP-4-dehydro-3,6-dideoxy-D-glucose + NADP+ + H2O <=> CDP-4-dehydro-6-deoxy-D-glucose + NADPH + H+ (R03392, EC 1.17.1.1). Catalysed by CDP-4-dehydro-6-deoxyglucose reductase, E3: tphA1II.
  dTDP-4-dehydro-beta-L-rhamnose => dTDP-L-rhamnose. dTDP-L-rhamnose + NADP+ <=> dTDP-4-dehydro-beta-L-rhamnose + NADPH + H+ (R02777, EC 1.1.1.133). Catalysed by dTDP-4-dehydrorhamnose reductase: MARI_20690.
  Sedoheptulose 7-phosphate <=> D-glycero-alpha-D-manno-Heptose 7-phosphate (R09769, EC 5.3.1.28). Catalysed by D-sedoheptulose 7-phosphate isomerase: gmhA.
  UDP-glucose <=> UDP-alpha-D-galactose (R00291, EC 5.1.3.2). Catalysed by UDP-glucose 4-epimerase: MARI_12910, galE (MARI_14120).
  alpha-D-Glucose 6-phosphate <=> D-Fructose 6-phosphate (R13199, EC 5.3.1.9). Catalysed by glucose-6-phosphate isomerase: pgi (MARI_23690).
  N-Acetyl-D-glucosamine => N-Acetyl-alpha-D-glucosamine 1-phosphate. N-Acetyl-D-glucosamine + ATP <=> N-Acetyl-alpha-D-glucosamine 1-phosphate + ADP (R08968, EC 2.7.1.162, 2.7.1.-). Catalysed by N-acetylmuramate 1-kinase: amgK.
  D-Fructose => D-Fructose 6-phosphate. ATP + D-Fructose <=> ADP + D-Fructose 6-phosphate (R00760, EC 2.7.1.4). Catalysed by fructokinase: mak (MARI_15630).

The pathway described above: Biosynthesis of nucleotide sugars - Marinobacter sp. JH2
KEGG pathway marj01250
Class: Pathway map

Modules complete in this genome:
  CMP-KDO biosynthesis, ribulose-5P => CMP-KDO (M00063)
  UDP-GlcNAc biosynthesis, prokaryotes, Fru-6P => UDP-GlcNAc (M00909)
  UDP-MurNAc biosynthesis, Fru-6P => UDP-MurNAc (M00995)
  UDP-GalNAcA biosynthesis, UDP-GlcNAc => UDP-GalNAcA (M01036)
  UDP-GlcA/GalA biosynthesis, UDP-Glc => UDP-GlcA => UDP-GalA (M00999)
  UDP-ManNAc3NAcA biosynthesis, UDP-GlcNAc => UDP-ManNAc3NAcA (M01035)
  CMP-Leg5Ac7Ac biosynthesis, UDP-BacNAc4NAc => CMP-Leg5Ac7Ac (M01011)
  UDP-MurNAc biosynthesis, anhMurNAc => UDP-MurNAc (M00996)
